Polyketide sugar unit biosynthesis in Macaca mulatta
Subsystem of Path2Models BMID000000140466, a genome-scale metabolic model of Macaca mulatta. It holds 1 reaction and 1 gene.
The model assigns no subsystems; reactions are grouped by the KEGG pathway of their KEGG reaction, so a group may be only a fragment of its pathway. Arrows are two-way because the pipeline did not curate directions.

1. dTDPglucose 4,6-hydro-lyase (MNXR5009_i), EC 4.2.1.46
   H2O + dTDP-4-dehydro-6-deoxy-alpha-D-glucose <=> dTDP-alpha-D-glucose  (intracellular)
   Genes: TGDS